One subsystem of C_symbiosum (DriesClose/Validation-PaRMMoSaHN), a genome-scale metabolic model of an organism or community that the file does not name: 4 reactions and 2 genes.

1. L-Leucine:2-oxoglutarate aminotransferase, EC 2.6.1.42
   2-Oxoglutarate + L-Leucine <-> L-Glutamate + 4MOP  (cytosol)
   Genes: NOEMGP_12645

2. L-Valine:2-oxoglutarate aminotransferase, EC 2.6.1.42
   2-Oxoglutarate + L-Valine <-> L-Glutamate + 3-Methyl-2-oxobutanoate  (cytosol)
   Genes: NOEMGP_12645

3. L-Isoleucine:2-oxoglutarate aminotransferase, EC 2.6.1.42
   2-Oxoglutarate + L-Isoleucine <-> L-Glutamate + 3MOP  (cytosol)
   Genes: NOEMGP_12645

4. L-Valine:pyruvate aminotransferase, EC 2.6.1.66
   Pyruvate + L-Valine <-> L-Alanine + 3-Methyl-2-oxobutanoate  (cytosol)
   Genes: NOEMGP_12130

Genes: NOEMGP_12645, NOEMGP_12130

Subsystem: L-alanine biosynthesis I